One subsystem of Lactobacillus coryniformis subsp. coryniformis KCTC 3167 (Tjmoutinho/Lactobacillus), a genome-scale metabolic model of Loigolactobacillus coryniformis subsp. coryniformis KCTC 3167 = DSM 20001: 12 reactions and 14 genes.
The model file names no subsystems; reactions are grouped by the subsystem or pathway that their identifiers have in BiGG, VMH, KEGG or MetaCyc, so a group may be only a fragment of its pathway.

- H2O + NADP + 4-Oxobutanoate → NADPH + Succinate + 2 H+ in the cytosol. Succinate-semialdehyde:NADP+ oxidoreductase (EC 1.2.1.16, 1.2.1.79), encoded by 913848_._3_._peg_._1292 or 913848_._3_._peg_._678.
- H2O + N-Acetyl-L-aspartate ⇌ Acetate + L-Aspartate in the cytosol. N-Acetyl-L-aspartate amidohydrolase (EC 3.5.1.15), encoded by 913848_._3_._peg_._2361.
- ATP + NH3 + L-Aspartate → PPi + AMP + 2 H+ + L-Asparagine in the cytosol. L-Aspartate:ammonia ligase (AMP-forming) (EC 6.3.1.1, 6.3.5.4), encoded by 913848_._3_._peg_._124.
- H2O + L-Asparagine → NH3 + L-Aspartate in the cytosol. L-Asparagine amidohydrolase (EC 3.5.1.1, 3.5.1.38), encoded by 913848_._3_._peg_._686.
- 2-Oxoglutarate + L-Aspartate ⇌ L-Glutamate + Oxaloacetate in the cytosol. L-Aspartate:2-oxoglutarate aminotransferase (EC 2.6.1.1), encoded by 913848_._3_._peg_._1857 or 913848_._3_._peg_._1897.
- ATP + NH3 + L-Glutamate → ADP + Phosphate + L-Glutamine + H+ in the cytosol. L-Glutamate:ammonia ligase (ADP-forming) (EC 6.3.1.2), encoded by 913848_._3_._peg_._1717.
- NADP + 2 L-Glutamate ⇌ NADPH + 2-Oxoglutarate + L-Glutamine + H+ in the cytosol. L-Glutamate:NADP+ oxidoreductase (transaminating) (EC 1.4.1.13), encoded by 913848_._3_._peg_._2603 and 913848_._3_._peg_._2604.
- H2O + NADP + L-Glutamate ⇌ NADPH + NH3 + 2-Oxoglutarate + H+ in the cytosol. L-Glutamate:NADP+ oxidoreductase (deaminating) (EC 1.4.1.3, 1.4.1.4), encoded by 913848_._3_._peg_._1362.
- ATP + L-Aspartate + Citrulline ⇌ PPi + AMP + 2 H+ + L-Argininosuccinate in the cytosol. L-Citrulline:L-aspartate ligase (AMP-forming) (EC 6.3.4.5), encoded by 913848_._3_._peg_._108.
- L-Argininosuccinate ⇌ L-Arginine + Fumarate in the cytosol. 2-(Nomega-L-arginino)succinate arginine-lyase (fumarate-forming) (EC 4.3.2.1), encoded by 913848_._3_._peg_._109.
- H2O + NAD + 4-Oxobutanoate → NADH + Succinate + 2 H+ in the cytosol. Succinate-semialdehyde:NAD+ oxidoreductase (EC 1.2.1.16, 1.2.1.24), encoded by 913848_._3_._peg_._1292 or 913848_._3_._peg_._678.
- H2O + 2 ATP + CO2 + NH3 ⇌ 2 ADP + Phosphate + 3 H+ + Carbamoylphosphate in the cytosol. Carbon-dioxide:ammonia ligase (ADP-forming,carbamate-phosphorylating) (EC 6.3.4.16, 6.3.4.16-), encoded by 913848_._3_._peg_._327.

Subsystem: Alanine, aspartate and glutamate metabolism